SRR9220244.asm1 (Gibbons-Lab/2021_microbiome_course_data): Lipids
Organism: an organism or community that the file does not name
7 reactions and 12 genes.
The model file names no subsystems; reactions are grouped by the subsystem or pathway that their identifiers have in BiGG, VMH, KEGG or MetaCyc, so a group may be only a fragment of its pathway.

reaction | equation | compartment | EC | gene rule | PMID
ACACT5r_1: Acetyl CoA C acyltransferase  decanoyl CoA | Acetyl-CoA + Decanoyl CoA <-> 3-Oxododecanoyl-CoA + Coenzyme A | cytosol | 2.3.1.16 | k141_89_90 | -
ACACT6r_1: Acetyl CoA C acyltransferase  dodecanoyl CoA | Acetyl-CoA + Dodecanoyl CoA n C120CoA <-> 3-Oxotetradecanoyl-CoA + Coenzyme A | cytosol | - | k141_89_90 | -
ACOAD4_1: Acyl CoA dehydrogenase  decanoyl CoA | Decanoyl CoA + Nicotinamide adenine dinucleotide <-> Trans-Dec-2-enoyl-CoA + H+ + Nicotinamide adenine dinucleotide - reduced | cytosol | 1.3.99.3 | k141_277_72 | -
ACOAD5_1: Acyl CoA dehydrogenase  dodecanoyl CoA | Dodecanoyl CoA n C120CoA + Nicotinamide adenine dinucleotide <-> H+ + Nicotinamide adenine dinucleotide - reduced + Trans Dodec 2 enoyl CoA | cytosol | - | k141_277_72 | -
ECOAH5_1: 3 hydroxyacyl CoA dehydratase  3 hydroxydodecanoyl CoA | (S)-3-Hydroxydodecanoyl-CoA <-> H2O + Trans Dodec 2 enoyl CoA | cytosol | 4.2.1.17, 4.2.1.74 | k141_108_5 or k141_29_6 | -
ACOAD7: Acyl-CoA dehydrogenase (hexadecanoyl-CoA) | Nicotinamide adenine dinucleotide + Palmitoyl-CoA (n-C16:0CoA) <-> H+ + Trans-Hexadec-2-enoyl-CoA + Nicotinamide adenine dinucleotide - reduced | cytosol | - | k141_277_72 or k141_80_37 | -
KAS2: B-ketoacyl synthetase (n-C14:0) | Acetyl-CoA + 17 H+ + 6 Malonyl CoA + 12 Nicotinamide adenine dinucleotide phosphate - reduced -> 6 CO2 + 7 Coenzyme A + 5 H2O + 12 Nicotinamide adenine dinucleotide phosphate + Tetradecanoate (n-C14:0) | cytosol | 2.3.1.41 | (k141_233_50 and k141_233_52 and k141_233_53 and k141_233_54 and k141_254_35) or (k141_233_50 and k141_233_52 and k141_233_53 and k141_233_54 and k141_243_78 and k141_40_46) | -